One subsystem of NT5014 (franciscozorrilla/melanie_screen_GEMs), a genome-scale metabolic model of an organism or community that the file does not name: 7 reactions and 6 genes.
The model file names no subsystems; reactions are grouped by the subsystem or pathway that their identifiers have in BiGG, VMH, KEGG or MetaCyc, so a group may be only a fragment of its pathway.

1. Nicotinate-mononucleotide adenylyltransferase, EC 6.3.5.1
   ATP + Deamino-NAD+ + L-Glutamine + H2O → AMP + L-Glutamate + H+ + NAD+ + Diphosphate  (cytosol)
   Genes: NZ_DS499579_1_53 or NZ_DS499581_1_178

2. Nicotinate D-ribonucleotide synthase (ATP), EC 2.7.1.173
   ATP + Nicotinate D-ribonucleoside → ADP + H+ + Nicotinate D-ribonucleotide  (cytosol)

3. 5'-nucleotidase, EC 3.1.3.5
   H2O + Nicotinate D-ribonucleotide → Phosphate + Nicotinate D-ribonucleoside  (cytosol)
   Genes: NZ_DS499579_1_497 or NZ_DS499581_1_58

4. Nicotinamide ribonucleotide phosphohydrolase, EC 3.1.3.5
   H2O + NMN → Phosphate + N Ribosylnicotinamide C11H15N2O5  (cytosol)
   Genes: NZ_DS499579_1_497 or NZ_DS499581_1_58

5. Purine nucleoside phosphorylase, EC 2.4.2.1
   Phosphate + N Ribosylnicotinamide C11H15N2O5 ⇌ H+ + Nicotinamide + Alpha-D-Ribose 1-phosphate  (cytosol)
   Genes: NZ_DS499577_1_411 or NZ_DS499577_1_8

6. NMN synthetase, EC 2.4.2.12
   H+ + Nicotinamide + 5-Phospho-alpha-D-ribose 1-diphosphate → NMN + Diphosphate  (cytosol)

7. Nucleotide phosphatase, EC 2.4.2.1
   H+ + Nicotinate + Alpha-D-Ribose 1-phosphate → Phosphate + Nicotinate D-ribonucleoside  (cytosol)
   Genes: NZ_DS499577_1_8

Subsystem: NAD Metabolism